Transport, extracellular in Leuconostoc lactis KACC 91922
Subsystem of AGORA2 Leuconostoc lactis KACC 91922, a genome-scale metabolic model of Leuconostoc lactis KACC 91922, version 2.01. It holds 150 reactions and 102 genes.
Reactions are grouped by the subsystem they have in other AGORA2 strains.

reaction | equation | compartment | EC | gene rule | PMID
meso-2,6-Diaminoheptanedioate transport via proton symport, reversible | meso-2,6-Diaminoheptanedioate [extracellular] + H+ [extracellular] ⇌ meso-2,6-Diaminoheptanedioate [cytoplasm] + H+ [cytoplasm] | several | - | - | -
2-Demethylmenaquinone 8 uptake via ABC transporter | 2-Demethylmenaquinone 8 [extracellular] + ATP [cytoplasm] + H2O [cytoplasm] → 2-Demethylmenaquinone 8 [cytoplasm] + ADP [cytoplasm] + H+ [cytoplasm] + phosphate [cytoplasm] | several | - | - | -
2-Oxobutanoate transport via proton symport, reversible | 2-Oxobutanoate [extracellular] + H+ [extracellular] ⇌ 2-Oxobutanoate [cytoplasm] + H+ [cytoplasm] | several | - | - | -
4-aminobenzoic acid transport via proton symport | 4-Aminobenzoate [extracellular] + H+ [extracellular] → 4-Aminobenzoate [cytoplasm] + H+ [cytoplasm] | several | - | - | -
Acetaldehyde Reversible Transport | Acetaldehyde [extracellular] ⇌ Acetaldehyde [cytoplasm] | several | - | - | -
N-Acetyl-D-glucosamine transport via PEP:Pyr PTS | N-acetyl-D-glucosamine [extracellular] + Phosphoenolpyruvate [cytoplasm] → N-acetyl-D-glucosamine 6-phosphate(2-) [cytoplasm] + Pyruvate [cytoplasm] | several | 2.7.1.69 | unknown genes and g.241841.CDS.943 and g.241841.CDS.853 | -
R acetoin diffusion | (R)-Acetoin [extracellular] ⇌ (R)-Acetoin [cytoplasm] | several | - | - | -
acetate transporter | Acetate [extracellular] ⇌ Acetate [cytoplasm] | several | - | - | -
Adenosine Transport Cnt3 | Adenosine [extracellular] + H+ [extracellular] ⇌ Adenosine [cytoplasm] + H+ [cytoplasm] | several | - | - | -
L-alanyl-L-aspartate transport via ABC system | L-alanyl-L-aspartate [extracellular] + ATP [cytoplasm] + H2O [cytoplasm] → ADP [cytoplasm] + L-alanyl-L-aspartate [cytoplasm] + H+ [cytoplasm] + phosphate [cytoplasm] | several | - | g.241841.CDS.1047 or g.241841.CDS.1584 or g.241841.CDS.1091 or g.241841.CDS.1216 or g.241841.CDS.770 or g.241841.CDS.1484 or g.241841.CDS.1480 or g.241841.CDS.1179 | -
L-alanyl-L-glutamine transport via ABC system | L-alanyl-L-glutamine [extracellular] + ATP [cytoplasm] + H2O [cytoplasm] → ADP [cytoplasm] + L-alanyl-L-glutamine [cytoplasm] + H+ [cytoplasm] + phosphate [cytoplasm] | several | - | g.241841.CDS.1047 or g.241841.CDS.1584 or g.241841.CDS.1216 or g.241841.CDS.1091 or g.241841.CDS.1484 or g.241841.CDS.770 or g.241841.CDS.1179 or g.241841.CDS.1480 | -
L-alanyl-L-glutamate transport via ABC system | L-alanyl-L-glutamate [extracellular] + ATP [cytoplasm] + H2O [cytoplasm] → ADP [cytoplasm] + L-alanyl-L-glutamate [cytoplasm] + H+ [cytoplasm] + phosphate [cytoplasm] | several | - | g.241841.CDS.1047 or g.241841.CDS.1584 or g.241841.CDS.1091 or g.241841.CDS.1216 or g.241841.CDS.1484 or g.241841.CDS.770 or g.241841.CDS.1179 or g.241841.CDS.1480 | -
L-alanylglycine transport via ABC system | L-alanylglycine [extracellular] + ATP [cytoplasm] + H2O [cytoplasm] → ADP [cytoplasm] + L-alanylglycine [cytoplasm] + H+ [cytoplasm] + phosphate [cytoplasm] | several | - | g.241841.CDS.1584 or g.241841.CDS.1047 or g.241841.CDS.1216 or g.241841.CDS.1091 or g.241841.CDS.1179 or g.241841.CDS.1480 or g.241841.CDS.1484 or g.241841.CDS.770 | -
L-alanyl-L-histidine transport via ABC system | L-alanyl-L-histidine [extracellular] + ATP [cytoplasm] + H2O [cytoplasm] → ADP [cytoplasm] + L-alanyl-L-histidine [cytoplasm] + H+ [cytoplasm] + phosphate [cytoplasm] | several | - | g.241841.CDS.1584 or g.241841.CDS.1047 or g.241841.CDS.1216 or g.241841.CDS.1091 or g.241841.CDS.1179 or g.241841.CDS.1480 or g.241841.CDS.1484 or g.241841.CDS.770 | -
L-alanyl-L-leucine transport via ABC system | L-alanyl-L-leucine [extracellular] + ATP [cytoplasm] + H2O [cytoplasm] → ADP [cytoplasm] + L-alanyl-L-leucine [cytoplasm] + H+ [cytoplasm] + phosphate [cytoplasm] | several | - | g.241841.CDS.1047 or g.241841.CDS.1584 or g.241841.CDS.1091 or g.241841.CDS.1216 or g.241841.CDS.770 or g.241841.CDS.1484 or g.241841.CDS.1480 or g.241841.CDS.1179 | -
L-alanyl-L-threonine transport via ABC system | L-alanyl-L-threonine [extracellular] + ATP [cytoplasm] + H2O [cytoplasm] → ADP [cytoplasm] + L-alanyl-L-threonine [cytoplasm] + H+ [cytoplasm] + phosphate [cytoplasm] | several | - | g.241841.CDS.1047 or g.241841.CDS.1584 or g.241841.CDS.1216 or g.241841.CDS.1091 or g.241841.CDS.770 or g.241841.CDS.1484 or g.241841.CDS.1480 or g.241841.CDS.1179 | -
Allatoin transport in via proton symport | Allantoin [extracellular] + H+ [extracellular] ⇌ Allantoin [cytoplasm] + H+ [cytoplasm] | several | - | g.241841.CDS.927 | -
arbutin transport via PEP:Pyr PTS | Arbutin [extracellular] + Phosphoenolpyruvate [cytoplasm] → Arbutin 6-phosphate [cytoplasm] + Pyruvate [cytoplasm] | several | - | g.241841.CDS.1230 and g.241841.CDS.1230 and g.241841.CDS.853 and g.241841.CDS.943 and g.241841.CDS.1230 | -
L-arabinose transport via ABC system | L-arabinose [extracellular] + ATP [cytoplasm] + H2O [cytoplasm] → ADP [cytoplasm] + L-arabinose [cytoplasm] + H+ [cytoplasm] + phosphate [cytoplasm] | several | 3.6.3.17 | g.241841.CDS.790 | -
L-arabinose transport via proton symport | L-arabinose [extracellular] + H+ [extracellular] ⇌ L-arabinose [cytoplasm] + H+ [cytoplasm] | several | - | g.241841.CDS.472 | -
arsenobetaine transport in via ABC system | Arsenobetaine [extracellular] + ATP [cytoplasm] + H2O [cytoplasm] → ADP [cytoplasm] + Arsenobetaine [cytoplasm] + H+ [cytoplasm] + phosphate [cytoplasm] | several | - | g.241841.CDS.156 and g.241841.CDS.513 and g.241841.CDS.156 | -
L-asparagine reversible transport via proton symport | L-asparagine [extracellular] + H+ [extracellular] ⇌ L-asparagine [cytoplasm] + H+ [cytoplasm] | several | - | - | -
Biotin transport via ABC system | ATP [cytoplasm] + Biotin [extracellular] + H2O [cytoplasm] → ADP [cytoplasm] + Biotin [cytoplasm] + H+ [cytoplasm] + phosphate [cytoplasm] | several | - | g.241841.CDS.764 | -
butanesulfonate transport via ABC system | ATP [cytoplasm] + butanesulfonate [extracellular] + H2O [cytoplasm] → ADP [cytoplasm] + butanesulfonate [cytoplasm] + H+ [cytoplasm] + phosphate [cytoplasm] | several | - | g.241841.CDS.1263 and unknown genes | -
Benzamide transport via proton symport | Benzamide [extracellular] + H+ [extracellular] ⇌ Benzamide [cytoplasm] + H+ [cytoplasm] | several | - | - | -
beta-glucuronidase reaction product export Benzoate | benzoate [cytoplasm] → benzoate [extracellular] | several | - | - | -
Calcium transport via proton antiport, irreversible | calcium(2+) [extracellular] + H+ [cytoplasm] → calcium(2+) [cytoplasm] + H+ [extracellular] | several | - | - | -
cadmium transport out via ABC system | ATP [cytoplasm] + Cadmium [cytoplasm] + H2O [cytoplasm] → ADP [cytoplasm] + Cadmium [extracellular] + H+ [cytoplasm] + phosphate [cytoplasm] | several | 3.6.3.3, 3.6.3.46 | g.241841.CDS.1233 or g.241841.CDS.1144 | -
cellobiose transport via PEPPyr PTS | cellobiose [extracellular] + Phosphoenolpyruvate [cytoplasm] → 6-Phospho-beta-D-glucosyl-(1,4)-D-glucose [cytoplasm] + Pyruvate [cytoplasm] | several | - | (g.241841.CDS.497 and (g.241841.CDS.289 or g.241841.CDS.619)) or g.241841.CDS.316 or g.241841.CDS.904 | -
L-cysteinylglycine transport via ABC system | ATP [cytoplasm] + L-cysteinylglycine [extracellular] + H2O [cytoplasm] → ADP [cytoplasm] + L-cysteinylglycine [cytoplasm] + H+ [cytoplasm] + phosphate [cytoplasm] | several | - | g.241841.CDS.1584 or g.241841.CDS.1047 or g.241841.CDS.1216 or g.241841.CDS.1091 or g.241841.CDS.1484 or g.241841.CDS.770 or g.241841.CDS.1179 or g.241841.CDS.1480 | -
CO2 Transporter via Diffusion | CO2 [extracellular] ⇌ CO2 [cytoplasm] | several | - | - | -
cobalt transport in/out via permease (no H+) | Co2+ [cytoplasm] ⇌ Co2+ [extracellular] | several | - | g.241841.CDS.1630 | -
cytosine transport inout via proton symporter | cytosine [extracellular] + H+ [extracellular] ⇌ cytosine [cytoplasm] + H+ [cytoplasm] | several | - | g.241841.CDS.927 | -
Crotono-betaine ABC transport | ATP [cytoplasm] + crotonobetaine [extracellular] + H2O [cytoplasm] → ADP [cytoplasm] + crotonobetaine [cytoplasm] + H+ [cytoplasm] + phosphate [cytoplasm] | several | - | g.241841.CDS.156 and g.241841.CDS.156 and g.241841.CDS.513 | -
diacetyl transport out via proton antiport | Diacetyl [cytoplasm] + H+ [extracellular] → Diacetyl [extracellular] + H+ [cytoplasm] | several | - | - | -
D-Alanine Transport via Proton Symport | D-alanine [extracellular] + H+ [extracellular] ⇌ D-alanine [cytoplasm] + H+ [cytoplasm] | several | - | g.241841.CDS.422 or g.241841.CDS.1496 or (unknown gene and (g.241841.CDS.1496 or g.241841.CDS.422)) | -
Dextrin uptake via ABC transporter | ATP [cytoplasm] + Dextrin [extracellular] + H2O [cytoplasm] → ADP [cytoplasm] + Dextrin [cytoplasm] + H+ [cytoplasm] + phosphate [cytoplasm] | several | - | - | -
d_Serine transport via proton symport | H+ [extracellular] + D-serine [extracellular] ⇌ H+ [cytoplasm] + D-serine [cytoplasm] | several | - | g.241841.CDS.422 or g.241841.CDS.1496 | -
D-Lactate Transport via Proton Symport | H+ [extracellular] + D-lactate [extracellular] ⇌ H+ [cytoplasm] + D-lactate [cytoplasm] | several | - | - | -
Na+ lactate / malate H+ antiporter | H+ [cytoplasm] + D-lactate [extracellular] + L-malate [cytoplasm] + Sodium [extracellular] ⇌ H+ [extracellular] + D-lactate [cytoplasm] + L-malate [extracellular] + Sodium [cytoplasm] | several | - | g.241841.CDS.304 | -
malate-H+/na1[c]-lactate antiporter | 2 H+ [extracellular] + L-lactate [cytoplasm] + L-malate [extracellular] + Sodium [cytoplasm] ⇌ 2 H+ [cytoplasm] + L-lactate [extracellular] + L-malate [cytoplasm] + Sodium [extracellular] | several | - | g.241841.CDS.304 | -
na1[c]/malate symporter | L-malate [extracellular] + Sodium [extracellular] ⇌ L-malate [cytoplasm] + Sodium [cytoplasm] | several | - | g.241841.CDS.304 | -
ethanesulfonate transport via ABC system | ATP [cytoplasm] + ethanesulfonate [extracellular] + H2O [cytoplasm] → ADP [cytoplasm] + ethanesulfonate [cytoplasm] + H+ [cytoplasm] + phosphate [cytoplasm] | several | - | unknown genes and g.241841.CDS.1263 | -
ethanol reversible transport via proton symport | Ethanol [extracellular] + H+ [extracellular] ⇌ Ethanol [cytoplasm] + H+ [cytoplasm] | several | - | - | -
iron (II) transport via ABC system | ATP [cytoplasm] + Fe2+ [extracellular] + H2O [cytoplasm] → ADP [cytoplasm] + Fe2+ [cytoplasm] + H+ [cytoplasm] + phosphate [cytoplasm] | several | - | - | -
iron (III) transport via ABC system | ATP [cytoplasm] + Fe3+ [extracellular] + H2O [cytoplasm] → ADP [cytoplasm] + Fe3+ [cytoplasm] + H+ [cytoplasm] + phosphate [cytoplasm] | several | 3.6.3.30 | - | -
Folate Transport via Proton Symport | Folate [extracellular] + H+ [extracellular] ⇌ Folate [cytoplasm] + H+ [cytoplasm] | several | - | - | -
D-fructose transport via PEP:Pyr PTS | D-Fructose [extracellular] + Phosphoenolpyruvate [cytoplasm] → D-Fructose 1-phosphate [cytoplasm] + Pyruvate [cytoplasm] | several | - | g.241841.CDS.932 and g.241841.CDS.932 and g.241841.CDS.943 and g.241841.CDS.932 and g.241841.CDS.853 | -
Galactitol transport via PEP:Pyr PTS | galactitol [extracellular] + Phosphoenolpyruvate [cytoplasm] → Galactitol 1-phosphate [cytoplasm] + Pyruvate [cytoplasm] | several | - | unknown genes and g.241841.CDS.853 and g.241841.CDS.943 and unknown gene | -
D-galactose transport via ABC system | ATP [cytoplasm] + D-Galactose [extracellular] + H2O [cytoplasm] → ADP [cytoplasm] + D-Galactose [cytoplasm] + H+ [cytoplasm] + phosphate [cytoplasm] | several | 3.6.3.17 | - | -
D-Galactose Transport via Proton Symport | D-Galactose [extracellular] + 2 H+ [extracellular] ⇌ D-Galactose [cytoplasm] + 2 H+ [cytoplasm] | several | - | g.241841.CDS.472 or g.241841.CDS.620 | -
D-glucosamine transport via PEP:Pyr PTS | D-Glucosamine [extracellular] + Phosphoenolpyruvate [cytoplasm] → D-Glucosamine 6-phosphate [cytoplasm] + Pyruvate [cytoplasm] | several | - | g.241841.CDS.853 and g.241841.CDS.943 | -
gbbtn[c] ABC transport | ATP [cytoplasm] + gamma-butyrobetaine [extracellular] + H2O [cytoplasm] → ADP [cytoplasm] + gamma-butyrobetaine [cytoplasm] + H+ [cytoplasm] + phosphate [cytoplasm] | several | - | g.241841.CDS.513 and g.241841.CDS.156 and g.241841.CDS.156 | -
D-gluconate transport via proton symport, reversible | D-gluconate [extracellular] + H+ [extracellular] ⇌ D-gluconate [cytoplasm] + H+ [cytoplasm] | several | - | g.241841.CDS.1402 | -
D-glucose transport via ABC system | ATP [cytoplasm] + D-glucose [extracellular] + H2O [cytoplasm] → ADP [cytoplasm] + D-glucose [cytoplasm] + H+ [cytoplasm] + phosphate [cytoplasm] | several | 3.6.3.17 | g.241841.CDS.790 | -
D-glucose transport via PEP:Pyr PTS | D-glucose [extracellular] + Phosphoenolpyruvate [cytoplasm] → D-Glucose 6-phosphate [cytoplasm] + Pyruvate [cytoplasm] | several | - | unknown genes and g.241841.CDS.853 and unknown gene and g.241841.CDS.943) or (g.241841.CDS.662 and g.241841.CDS.662) | -
D-glucose transport in via proton symport | D-glucose [extracellular] + H+ [extracellular] → D-glucose [cytoplasm] + H+ [cytoplasm] | several | - | g.241841.CDS.620 | -
L-glutamine transport via ABC system | ATP [cytoplasm] + L-glutamine [extracellular] + H2O [cytoplasm] → ADP [cytoplasm] + L-glutamine [cytoplasm] + H+ [cytoplasm] + phosphate [cytoplasm] | several | 3.6.3.21 | g.241841.CDS.1597 and unknown genes | -
Glycyl-L-asparagine transport via ABC system | ATP [cytoplasm] + Glycyl-L-asparagine [extracellular] + H2O [cytoplasm] → ADP [cytoplasm] + Glycyl-L-asparagine [cytoplasm] + H+ [cytoplasm] + phosphate [cytoplasm] | several | - | g.241841.CDS.1047 or g.241841.CDS.1584 or g.241841.CDS.1216 or g.241841.CDS.1091 or g.241841.CDS.770 or g.241841.CDS.1484 or g.241841.CDS.1480 or g.241841.CDS.1179 | -
Glycyl-L-aspartate transport via ABC system | ATP [cytoplasm] + Glycyl-L-aspartate [extracellular] + H2O [cytoplasm] → ADP [cytoplasm] + Glycyl-L-aspartate [cytoplasm] + H+ [cytoplasm] + phosphate [cytoplasm] | several | - | g.241841.CDS.1047 or g.241841.CDS.1584 or g.241841.CDS.1091 or g.241841.CDS.1216 or g.241841.CDS.1484 or g.241841.CDS.770 or g.241841.CDS.1179 or g.241841.CDS.1480 | -
Glycine betaine transport via ABC system | ATP [cytoplasm] + glycine betaine [extracellular] + H2O [cytoplasm] → ADP [cytoplasm] + glycine betaine [cytoplasm] + H+ [cytoplasm] + phosphate [cytoplasm] | several | - | (g.241841.CDS.156 and g.241841.CDS.513 and g.241841.CDS.156) or g.241841.CDS.1579 or g.241841.CDS.37 or g.241841.CDS.1623 or g.241841.CDS.513 | -
sn-Glycerol 3-phosphate transport via ABC system | ATP [cytoplasm] + Glycerol 3-phosphate [extracellular] + H2O [cytoplasm] → ADP [cytoplasm] + Glycerol 3-phosphate [cytoplasm] + H+ [cytoplasm] + phosphate [cytoplasm] | several | 3.6.3.20 | g.241841.CDS.179 or g.241841.CDS.194 or g.241841.CDS.623 or g.241841.CDS.508 | -
Gly-Cys ABC transporter | ATP [cytoplasm] + Gly-Cys [extracellular] + H2O [cytoplasm] → ADP [cytoplasm] + Gly-Cys [cytoplasm] + H+ [cytoplasm] + phosphate [cytoplasm] | several | - | g.241841.CDS.1584 or g.241841.CDS.1047 or g.241841.CDS.1216 or g.241841.CDS.1091 or g.241841.CDS.1484 or g.241841.CDS.770 or g.241841.CDS.1179 or g.241841.CDS.1480 | -
Glycerol Transport via Channel | Glycerol [cytoplasm] ⇌ Glycerol [extracellular] | several | - | g.241841.CDS.720 | -
Glycyl-L-glutamine transport via ABC system | ATP [cytoplasm] + Glycyl-L-glutamine [extracellular] + H2O [cytoplasm] → ADP [cytoplasm] + Glycyl-L-glutamine [cytoplasm] + H+ [cytoplasm] + phosphate [cytoplasm] | several | - | g.241841.CDS.1584 or g.241841.CDS.1047 or g.241841.CDS.1216 or g.241841.CDS.1091 or g.241841.CDS.1179 or g.241841.CDS.1480 or g.241841.CDS.1484 or g.241841.CDS.770 | -
Glycyl-L-glutamate transport via ABC system | ATP [cytoplasm] + Glycyl-L-glutamate [extracellular] + H2O [cytoplasm] → ADP [cytoplasm] + Glycyl-L-glutamate [cytoplasm] + H+ [cytoplasm] + phosphate [cytoplasm] | several | - | g.241841.CDS.1047 or g.241841.CDS.1584 or g.241841.CDS.1091 or g.241841.CDS.1216 or g.241841.CDS.1480 or g.241841.CDS.1179 or g.241841.CDS.770 or g.241841.CDS.1484 | -
Transport of Glycylleucine by the Apical Pept1 Amino Acid Transporters | Glycylleucine [extracellular] + H+ [extracellular] → Glycylleucine [cytoplasm] + H+ [cytoplasm] | several | - | g.241841.CDS.1584 or g.241841.CDS.1047 or g.241841.CDS.1216 or g.241841.CDS.1091 or g.241841.CDS.1179 or g.241841.CDS.1480 or g.241841.CDS.1484 or g.241841.CDS.770 | -
Glycyl-L-methionine transport via ABC system | ATP [cytoplasm] + Glycyl-L-methionine [extracellular] + H2O [cytoplasm] → ADP [cytoplasm] + Glycyl-L-methionine [cytoplasm] + H+ [cytoplasm] + phosphate [cytoplasm] | several | - | g.241841.CDS.1584 or g.241841.CDS.1047 or g.241841.CDS.1216 or g.241841.CDS.1091 or g.241841.CDS.1484 or g.241841.CDS.770 or g.241841.CDS.1179 or g.241841.CDS.1480 | -
Glycyl-L-phenylalanine transport via ABC system | ATP [cytoplasm] + Glycylphenylalanine [extracellular] + H2O [cytoplasm] → ADP [cytoplasm] + Glycylphenylalanine [cytoplasm] + H+ [cytoplasm] + phosphate [cytoplasm] | several | - | g.241841.CDS.1047 or g.241841.CDS.1584 or g.241841.CDS.1216 or g.241841.CDS.1091 or g.241841.CDS.1480 or g.241841.CDS.1179 or g.241841.CDS.770 or g.241841.CDS.1484 | -
Glycyl-L-proline transport via ABC system | ATP [cytoplasm] + Glycylproline [extracellular] + H2O [cytoplasm] → ADP [cytoplasm] + Glycylproline [cytoplasm] + H+ [cytoplasm] + phosphate [cytoplasm] | several | - | g.241841.CDS.1047 or g.241841.CDS.1584 or g.241841.CDS.1216 or g.241841.CDS.1091 or g.241841.CDS.770 or g.241841.CDS.1484 or g.241841.CDS.1480 or g.241841.CDS.1179 | -
Glycyl-L-tyrosine transport via ABC system | ATP [cytoplasm] + Glycyl-L-tyrosine [extracellular] + H2O [cytoplasm] → ADP [cytoplasm] + Glycyl-L-tyrosine [cytoplasm] + H+ [cytoplasm] + phosphate [cytoplasm] | several | - | g.241841.CDS.1047 or g.241841.CDS.1584 or g.241841.CDS.1091 or g.241841.CDS.1216 or g.241841.CDS.1480 or g.241841.CDS.1179 or g.241841.CDS.770 or g.241841.CDS.1484 | -
Glycine Reversible Transport via Proton Symport | Glycine [extracellular] + H+ [extracellular] ⇌ Glycine [cytoplasm] + H+ [cytoplasm] | several | - | g.241841.CDS.422 or g.241841.CDS.1496 | -
guanine transport in via proton symport | Guanine [extracellular] + H+ [extracellular] → Guanine [cytoplasm] + H+ [cytoplasm] | several | - | - | -
H2O Transport via Diffusion | H2O [extracellular] ⇌ H2O [cytoplasm] | several | - | - | -
Heme transport via ABC system | ATP [cytoplasm] + H2O [cytoplasm] + Protoheme [extracellular] → ADP [cytoplasm] + H+ [cytoplasm] + Protoheme [cytoplasm] + phosphate [cytoplasm] | several | 3.6.3.41 | - | -
hexanesulfonate transport via ABC system | ATP [cytoplasm] + H2O [cytoplasm] + hexanesulfonate [extracellular] → ADP [cytoplasm] + H+ [cytoplasm] + hexanesulfonate [cytoplasm] + phosphate [cytoplasm] | several | - | unknown genes and g.241841.CDS.1263 | -
Mercury (Hg+2) ABC transporter | ATP [cytoplasm] + H2O [cytoplasm] + Hg2+ [cytoplasm] → ADP [cytoplasm] + H+ [cytoplasm] + Hg2+ [extracellular] + phosphate [cytoplasm] | several | - | g.241841.CDS.1144 or g.241841.CDS.1233 | -
L-histidine reversible transport via proton symport | H+ [extracellular] + L-histidine [extracellular] ⇌ H+ [cytoplasm] + L-histidine [cytoplasm] | several | - | - | -
Hypoxanthine transport irreversible | Hypoxanthine [extracellular] → Hypoxanthine [cytoplasm] | several | - | g.241841.CDS.457 or g.241841.CDS.260 | -
L-isoleucine transport via ABC system | ATP [cytoplasm] + H2O [cytoplasm] + L-isoleucine [extracellular] → ADP [cytoplasm] + H+ [cytoplasm] + L-isoleucine [cytoplasm] + phosphate [cytoplasm] | several | - | g.241841.CDS.916 or g.241841.CDS.248 or g.241841.CDS.688 or g.241841.CDS.29 or g.241841.CDS.434 | -
L-isoleucine reversible transport via proton symport | H+ [extracellular] + L-isoleucine [extracellular] ⇌ H+ [cytoplasm] + L-isoleucine [cytoplasm] | several | - | g.241841.CDS.78 | -
isethionate transport via ABC system | ATP [cytoplasm] + H2O [cytoplasm] + Isethionic acid [extracellular] → ADP [cytoplasm] + H+ [cytoplasm] + Isethionic acid [cytoplasm] + phosphate [cytoplasm] | several | - | g.241841.CDS.1263 and unknown genes | -
lactose transport via ABC system (import) | ATP [cytoplasm] + H2O [cytoplasm] + Lactose [extracellular] → ADP [cytoplasm] + H+ [cytoplasm] + Lactose [cytoplasm] + phosphate [cytoplasm] | several | - | - | -
L-cysteate transport via ABC system | L-cysteate(1-) [extracellular] + ATP [cytoplasm] + H2O [cytoplasm] → L-cysteate(1-) [cytoplasm] + ADP [cytoplasm] + H+ [cytoplasm] + phosphate [cytoplasm] | several | - | g.241841.CDS.1263 and unknown genes | -
L-leucine transport via ABC system | ATP [cytoplasm] + H2O [cytoplasm] + L-leucine [extracellular] → ADP [cytoplasm] + H+ [cytoplasm] + L-leucine [cytoplasm] + phosphate [cytoplasm] | several | - | g.241841.CDS.916 or g.241841.CDS.248 or g.241841.CDS.688 or g.241841.CDS.29 or g.241841.CDS.434 | -
L-leucine reversible transport via proton symport | H+ [extracellular] + L-leucine [extracellular] ⇌ H+ [cytoplasm] + L-leucine [cytoplasm] | several | - | g.241841.CDS.78 | -
L-lysine reversible transport via proton symport | H+ [extracellular] + L-lysine [extracellular] ⇌ H+ [cytoplasm] + L-lysine [cytoplasm] | several | - | g.241841.CDS.1044 | -
maltohexaose transport via ABC system | ATP [cytoplasm] + H2O [cytoplasm] + Maltohexaose [extracellular] → ADP [cytoplasm] + H+ [cytoplasm] + Maltohexaose [cytoplasm] + phosphate [cytoplasm] | several | - | g.241841.CDS.910 or g.241841.CDS.757 or g.241841.CDS.941 | -
Maltotriose transport via ABC system | ATP [cytoplasm] + H2O [cytoplasm] + maltotriose [extracellular] → ADP [cytoplasm] + H+ [cytoplasm] + maltotriose [cytoplasm] + phosphate [cytoplasm] | several | 3.6.3 | unknown gene and g.241841.CDS.941 and g.241841.CDS.910 and g.241841.CDS.757 | -
maltose transport via ABC system | ATP [cytoplasm] + H2O [cytoplasm] + Maltose [extracellular] → ADP [cytoplasm] + H+ [cytoplasm] + Maltose [cytoplasm] + phosphate [cytoplasm] | several | 3.6.3.19 | g.241841.CDS.790 or (g.241841.CDS.757 and g.241841.CDS.910 and g.241841.CDS.941) | -
maltose transport via PEP:Pyr PTS | Maltose [extracellular] + Phosphoenolpyruvate [cytoplasm] → Maltose 6-phosphate [cytoplasm] + Pyruvate [cytoplasm] | several | - | g.241841.CDS.662 and g.241841.CDS.943 and g.241841.CDS.853 and g.241841.CDS.662 | -
mannotriose transport via ABC transporter | ATP [cytoplasm] + H2O [cytoplasm] + mannotriose (beta-1,4) [extracellular] → ADP [cytoplasm] + H+ [cytoplasm] + mannotriose (beta-1,4) [cytoplasm] + phosphate [cytoplasm] | several | - | - | -
D-mannose transport via PEP:Pyr PTS | D-Mannose [extracellular] + Phosphoenolpyruvate [cytoplasm] → D-Mannose 6-phosphate [cytoplasm] + Pyruvate [cytoplasm] | several | - | g.241841.CDS.709 or (g.241841.CDS.943 and g.241841.CDS.108 and g.241841.CDS.853 and g.241841.CDS.439 and g.241841.CDS.439) | -
L-methionyl-L-alanine transport via ABC system | ATP [cytoplasm] + H2O [cytoplasm] + L-methionyl-L-alanine [extracellular] → ADP [cytoplasm] + H+ [cytoplasm] + L-methionyl-L-alanine [cytoplasm] + phosphate [cytoplasm] | several | - | g.241841.CDS.1584 or g.241841.CDS.1047 or g.241841.CDS.1091 or g.241841.CDS.1216 or g.241841.CDS.770 or g.241841.CDS.1484 or g.241841.CDS.1480 or g.241841.CDS.1179 | -
D-methionine transport via ABC system | ATP [cytoplasm] + H2O [cytoplasm] + D-Methionine [extracellular] → ADP [cytoplasm] + H+ [cytoplasm] + D-Methionine [cytoplasm] + phosphate [cytoplasm] | several | - | (g.241841.CDS.41 or g.241841.CDS.47 or g.241841.CDS.1456 or g.241841.CDS.760 or g.241841.CDS.956) and g.241841.CDS.261 and unknown gene | -
L-methionine S-oxide transport via ABC system | ATP [cytoplasm] + H2O [cytoplasm] + L-Methionine Sulfoxide [extracellular] → ADP [cytoplasm] + H+ [cytoplasm] + L-Methionine Sulfoxide [cytoplasm] + phosphate [cytoplasm] | several | - | unknown gene and (g.241841.CDS.956 or g.241841.CDS.41 or g.241841.CDS.47 or g.241841.CDS.1456 or g.241841.CDS.760) and g.241841.CDS.261 | -
L-methionine R-oxide transport via ABC system | ATP [cytoplasm] + H2O [cytoplasm] + L-methionine-R-sulfoxide [extracellular] → ADP [cytoplasm] + H+ [cytoplasm] + L-methionine-R-sulfoxide [cytoplasm] + phosphate [cytoplasm] | several | - | unknown gene and (g.241841.CDS.956 or g.241841.CDS.760 or g.241841.CDS.1456 or g.241841.CDS.47 or g.241841.CDS.41) and g.241841.CDS.261 | -
L-methionine transport via ABC system | ATP [cytoplasm] + H2O [cytoplasm] + L-methionine [extracellular] → ADP [cytoplasm] + H+ [cytoplasm] + L-methionine [cytoplasm] + phosphate [cytoplasm] | several | - | unknown gene and g.241841.CDS.261 and (g.241841.CDS.47 or g.241841.CDS.41 or g.241841.CDS.760 or g.241841.CDS.1456 or g.241841.CDS.956) | -
Menaquinone Secretion/ Uptake (Menaquinone 8) | Menaquinone 8 [cytoplasm] ⇌ Menaquinone 8 [extracellular] | several | - | - | -
mannitol transport via PEP:Pyr PTS | D-Mannitol [extracellular] + Phosphoenolpyruvate [cytoplasm] → D-Mannitol 1-phosphate [cytoplasm] + Pyruvate [cytoplasm] | several | - | unknown gene and g.241841.CDS.853 and unknown gene and g.241841.CDS.943 and unknown gene | -
manganese transport in via proton symport | H+ [extracellular] + Mn2+ [extracellular] → H+ [cytoplasm] + Mn2+ [cytoplasm] | several | - | g.241841.CDS.1051 | -
MOPS transport via ABC system | ATP [cytoplasm] + H2O [cytoplasm] + 3-(n-Morpholino)Propanesulfonic Acid [extracellular] → ADP [cytoplasm] + H+ [cytoplasm] + 3-(n-Morpholino)Propanesulfonic Acid [cytoplasm] + phosphate [cytoplasm] | several | - | unknown genes and g.241841.CDS.1263 | -
Menaquinone 7 secretion | Menaquinone 7 [cytoplasm] → Menaquinone 7 [extracellular] | several | - | - | -
methanesulfonate transport via ABC system (periplasm) | ATP [cytoplasm] + H2O [cytoplasm] + methanesulfonate [extracellular] → ADP [cytoplasm] + H+ [cytoplasm] + methanesulfonate [cytoplasm] + phosphate [cytoplasm] | several | - | unknown genes and g.241841.CDS.1263 | -
Sodium Proton Antiporter (H:Na Is 1:1) | H+ [extracellular] + Sodium [cytoplasm] ⇌ H+ [cytoplasm] + Sodium [extracellular] | several | - | g.241841.CDS.255 or g.241841.CDS.1271 or (unknown gene and (g.241841.CDS.255 or g.241841.CDS.1271)) | -
Nicotinamide transport via ABC system | ATP [cytoplasm] + H2O [cytoplasm] + Nicotinamide [extracellular] → ADP [cytoplasm] + H+ [cytoplasm] + Nicotinamide [cytoplasm] + phosphate [cytoplasm] | several | - | - | -
Transport of Ammonium ion | Ammonium [extracellular] ⇌ Ammonium [cytoplasm] | several | 3.2.1.18 | - | -
NMN permease | NMN [extracellular] → NMN [cytoplasm] | several | - | g.241841.CDS.809 | -
O2 Transport (Diffusion) | O2 [extracellular] ⇌ O2 [cytoplasm] | several | - | - | -
Lead (Pb+2) ABC transporter | ATP [cytoplasm] + H2O [cytoplasm] + Lead [cytoplasm] → ADP [cytoplasm] + H+ [cytoplasm] + Lead [extracellular] + phosphate [cytoplasm] | several | - | g.241841.CDS.1144 or g.241841.CDS.1233 | -
L-phenylalanine reversible transport via proton symport | H+ [extracellular] + L-phenylalanine [extracellular] ⇌ H+ [cytoplasm] + L-phenylalanine [cytoplasm] | several | - | - | -
phosphate transport via ABC system | ATP [cytoplasm] + H2O [cytoplasm] + phosphate [extracellular] → ADP [cytoplasm] + H+ [cytoplasm] + 2 phosphate [cytoplasm] | several | 3.6.3.27 | g.241841.CDS.196 and (g.241841.CDS.296 or g.241841.CDS.712) and g.241841.CDS.385 and (g.241841.CDS.839 or g.241841.CDS.816) | -
Pantothenate sodium symporter | Sodium [extracellular] + (R)-Pantothenate [extracellular] → Sodium [cytoplasm] + (R)-Pantothenate [cytoplasm] | several | - | - | -
L-proline transport via ABC system | ATP [cytoplasm] + H2O [cytoplasm] + L-proline [extracellular] → ADP [cytoplasm] + H+ [cytoplasm] + phosphate [cytoplasm] + L-proline [cytoplasm] | several | - | g.241841.CDS.1579 or g.241841.CDS.1623 or g.241841.CDS.37 | -
Putrescine-ABC transport | ATP [cytoplasm] + H2O [cytoplasm] + Putrescine [extracellular] → ADP [cytoplasm] + H+ [cytoplasm] + phosphate [cytoplasm] + Putrescine [cytoplasm] | several | 3.6.3.31 | g.241841.CDS.876 and (g.241841.CDS.731 or g.241841.CDS.1431) and (g.241841.CDS.598 or g.241841.CDS.280) and g.241841.CDS.426 and unknown genes and g.241841.CDS.446 | -
Pyridoxamine transport via ECF transporter | ATP [cytoplasm] + H2O [cytoplasm] + Pyridoxamine [extracellular] → ADP [cytoplasm] + H+ [cytoplasm] + phosphate [cytoplasm] + Pyridoxamine [cytoplasm] | several | - | - | -
Pyridoxine transport via ECF transporter | ATP [cytoplasm] + H2O [cytoplasm] + Pyridoxine [extracellular] → ADP [cytoplasm] + H+ [cytoplasm] + phosphate [cytoplasm] + Pyridoxine [cytoplasm] | several | - | - | -
Pyridoxal transport via ECF transporter | ATP [cytoplasm] + H2O [cytoplasm] + Pyridoxal [extracellular] → ADP [cytoplasm] + H+ [cytoplasm] + phosphate [cytoplasm] + Pyridoxal [cytoplasm] | several | - | - | -
Ubiquinone-8 uptake via ABC transporter | ATP [cytoplasm] + H2O [cytoplasm] + Ubiquinone-8 [extracellular] → ADP [cytoplasm] + H+ [cytoplasm] + phosphate [cytoplasm] + Ubiquinone-8 [cytoplasm] | several | - | - | -
riboflavin transport in via proton symport reversible | H+ [extracellular] + Riboflavin [extracellular] ⇌ H+ [cytoplasm] + Riboflavin [cytoplasm] | several | - | g.241841.CDS.518 | -
salicin transport via PEP:Pyr PTS | Phosphoenolpyruvate [cytoplasm] + Salicin [extracellular] → Pyruvate [cytoplasm] + Salicin 6-phosphate [cytoplasm] | several | - | g.241841.CDS.853 and g.241841.CDS.1230 and g.241841.CDS.943 and g.241841.CDS.1230 and g.241841.CDS.1230 | -
D sorbitol transport via PEPPyr PTS | Phosphoenolpyruvate [cytoplasm] + D-glucitol [extracellular] → Pyruvate [cytoplasm] + D-Sorbitol 6-phosphate [cytoplasm] | several | - | g.241841.CDS.853 and unknown genes and g.241841.CDS.943 | -
L-serine reversible transport via proton symport | H+ [extracellular] + L-serine [extracellular] ⇌ H+ [cytoplasm] + L-serine [cytoplasm] | several | - | g.241841.CDS.422 or g.241841.CDS.1496 | -
Siroheme transport via ABC system | ATP [cytoplasm] + H2O [cytoplasm] + Siroheme [extracellular] → ADP [cytoplasm] + H+ [cytoplasm] + phosphate [cytoplasm] + Siroheme [cytoplasm] | several | - | - | -
sulfate transport in via proton symport | H+ [extracellular] + sulfate [extracellular] ⇌ H+ [cytoplasm] + sulfate [cytoplasm] | several | - | - | -
spermidine transport via ABC system | ATP [cytoplasm] + H2O [cytoplasm] + Spermidine [extracellular] → ADP [cytoplasm] + H+ [cytoplasm] + phosphate [cytoplasm] + Spermidine [cytoplasm] | several | 3.6.3.31 | unknown genes and g.241841.CDS.446 and g.241841.CDS.876 and (g.241841.CDS.598 or g.241841.CDS.280) and (g.241841.CDS.731 or g.241841.CDS.1431) and g.241841.CDS.426 | -
stachyose transport via ABC system (import) | ATP [cytoplasm] + H2O [cytoplasm] + Stachyose [extracellular] → ADP [cytoplasm] + H+ [cytoplasm] + phosphate [cytoplasm] + Stachyose [cytoplasm] | several | - | - | -
succinate transport via proton symport | H+ [extracellular] + Succinate [extracellular] ⇌ H+ [cytoplasm] + Succinate [cytoplasm] | several | - | - | -
sucrose transport via PEP:Pyr PTS | Phosphoenolpyruvate [cytoplasm] + Sucrose [extracellular] → Pyruvate [cytoplasm] + Sucrose 6-phosphate [cytoplasm] | several | 2.7.1.69 | g.241841.CDS.1489 and g.241841.CDS.943 and g.241841.CDS.1489 and g.241841.CDS.853 | -
sulfoacetate transport via ABC system | ATP [cytoplasm] + H2O [cytoplasm] + sulfoacetate [extracellular] → ADP [cytoplasm] + H+ [cytoplasm] + phosphate [cytoplasm] + sulfoacetate [cytoplasm] | several | - | unknown genes and g.241841.CDS.1263 | -
taurine transport via ABC system | ATP [cytoplasm] + H2O [cytoplasm] + Taurine [extracellular] → ADP [cytoplasm] + H+ [cytoplasm] + phosphate [cytoplasm] + Taurine [cytoplasm] | several | 3.6.3.36 | g.241841.CDS.1263 and unknown genes | -
thiamine transport via ABC system | ATP [cytoplasm] + H2O [cytoplasm] + Thiamin [extracellular] → ADP [cytoplasm] + H+ [cytoplasm] + phosphate [cytoplasm] + Thiamin [cytoplasm] | several | - | unknown gene and g.241841.CDS.6 and g.241841.CDS.425 | -
Thiamine Transport in via Proton Antiport | H+ [cytoplasm] + Thiamin [extracellular] ⇌ H+ [extracellular] + Thiamin [cytoplasm] | several | - | g.241841.CDS.927 | -
trehalose transport via PEP:Pyr PTS | Phosphoenolpyruvate [cytoplasm] + Trehalose [extracellular] → Pyruvate [cytoplasm] + alpha,alpha-Trehalose 6-phosphate [cytoplasm] | several | 2.7.1.69 | g.241841.CDS.943 and g.241841.CDS.746 and g.241841.CDS.853 and g.241841.CDS.746 | -
L-tryptophan reversible transport via proton symport | H+ [extracellular] + L-tryptophan [extracellular] ⇌ H+ [cytoplasm] + L-tryptophan [cytoplasm] | several | - | - | -
L-tyrosine reversible transport via proton symport | H+ [extracellular] + L-tyrosine [extracellular] ⇌ H+ [cytoplasm] + L-tyrosine [cytoplasm] | several | - | - | -
uracil transport in via proton symport | H+ [extracellular] + uracil [extracellular] → H+ [cytoplasm] + uracil [cytoplasm] | several | - | g.241841.CDS.927 or g.241841.CDS.1493 | -
L-valine transport via ABC system | ATP [cytoplasm] + H2O [cytoplasm] + L-valine [extracellular] → ADP [cytoplasm] + H+ [cytoplasm] + phosphate [cytoplasm] + L-valine [cytoplasm] | several | - | g.241841.CDS.916 or g.241841.CDS.248 or g.241841.CDS.688 or g.241841.CDS.29 or g.241841.CDS.434 | -
L-valine reversible transport via proton symport | H+ [extracellular] + L-valine [extracellular] ⇌ H+ [cytoplasm] + L-valine [cytoplasm] | several | - | g.241841.CDS.78 | -
D-Xylose Reversible Transport | aldehydo-D-xylose [extracellular] ⇌ aldehydo-D-xylose [cytoplasm] | several | - | g.241841.CDS.472 or g.241841.CDS.1066 or g.241841.CDS.1059 or (unknown gene and g.241841.CDS.621) | -
zinc transport via ABC system | ATP [cytoplasm] + H2O [cytoplasm] + Zinc [extracellular] → ADP [cytoplasm] + H+ [cytoplasm] + phosphate [cytoplasm] + Zinc [cytoplasm] | several | 3.6.3.5 | g.241841.CDS.477 and g.241841.CDS.107 and g.241841.CDS.1033 | -
Y+Lat2 Utilized Transport | L-arginine [extracellular] + Ornithine [cytoplasm] ⇌ L-arginine [cytoplasm] + Ornithine [extracellular] | several | - | g.241841.CDS.1137 or g.241841.CDS.681 | -
Major Facilitator(MFS) TCDB:2.A.1.14.6 | Chloride [extracellular] ⇌ Chloride [cytoplasm] | several | - | g.241841.CDS.1432 | -
Copper transport via ABC system | ATP [cytoplasm] + Cu2+ [extracellular] + H2O [cytoplasm] → ADP [cytoplasm] + Cu2+ [cytoplasm] + H+ [cytoplasm] + phosphate [cytoplasm] | several | 3.6.3.4 | g.241841.CDS.1144 or g.241841.CDS.1233 | -
Copper export via ATPase | ATP [cytoplasm] + Cu2+ [cytoplasm] + H2O [cytoplasm] → ADP [cytoplasm] + Cu2+ [extracellular] + H+ [cytoplasm] + phosphate [cytoplasm] | several | 3.6.3, 3.6.3.4 | g.241841.CDS.1144 or g.241841.CDS.1233 | -
H+/K+ Gastric/Non-Gastric P-ATPase And ABC ATPase | ATP [cytoplasm] + H2O [cytoplasm] + potassium [extracellular] → ADP [cytoplasm] + H+ [extracellular] + potassium [cytoplasm] + phosphate [cytoplasm] | several | 3.6.3.10, 3.6.3.12 | g.241841.CDS.1288 or g.241841.CDS.1231 or g.241841.CDS.1139 or g.241841.CDS.1258 | -
potassium transport via uniport reversible (facilitated diffusion) | potassium [extracellular] ⇌ potassium [cytoplasm] | several | - | - | -
potassium proton antiporter irreversible | H+ [extracellular] + potassium [cytoplasm] → H+ [cytoplasm] + potassium [extracellular] | several | - | g.241841.CDS.1445 or g.241841.CDS.1604 | -
magnesium transport via ABC system | ATP [cytoplasm] + H2O [cytoplasm] + magnesium [extracellular] → ADP [cytoplasm] + H+ [cytoplasm] + magnesium [cytoplasm] + phosphate [cytoplasm] | several | 3.6.3.2 | - | -
magnesium transport in/out via permease (no H+) | magnesium [cytoplasm] ⇌ magnesium [extracellular] | several | - | g.241841.CDS.215 or g.241841.CDS.1630 | -